Terpenoid backbone biosynthesis - Borreliella garinii BgVir
KEGG pathway bgb00900
Organism: Borreliella garinii BgVir (Prokaryotes > Bacteria > Spirochaetota > Borreliella)
Genes are placed on KEGG's reference pathway by orthology. The organism may not use every step.
Class: Metabolism > Metabolism of terpenoids and polyketides

Terpenoids, also known as isoprenoids, are a large class of natural products consisting of isoprene (C5) units. There are two biosynthetic pathways, the mevalonate pathway and the non-mevalonate pathway or the MEP/DOXP pathway, for the terpenoid building blocks: isopentenyl diphosphate (IPP) and dimethylallyl diphosphate (DMAPP). The action of prenyltransferases then generates higher-order building blocks: geranyl diphosphate (GPP), farsenyl diphosphate (FPP), and geranylgeranyl diphosphate (GGPP), which are the precursors of monoterpenoids (C10), sesquiterpenoids (C15), and diterpenoids (C20), respectively. Condensation of these building blocks gives rise to the precursors of sterols (C30) and carotenoids (C40). The MEP/DOXP pathway is absent in higher animals and fungi, but in green plants the MEP/DOXP and mevalonate pathways co-exist in separate cellular compartments. The MEP/DOXP pathway, operating in the plastids, is responsible for the formation of essential oil monoterpenes and linalyl acetate, some sesquiterpenes, diterpenes, and carotenoids and phytol. The mevalonate pathway, operating in the cytosol, gives rise to triterpenes, sterols, and most sesquiterpenes.

## C5 isoprenoid biosynthesis, mevalonate pathway (module M00095, partly present)
(1) Acetyl-CoA <=> Acetoacetyl-CoA. 2 Acetyl-CoA <=> CoA + Acetoacetyl-CoA (R00238, EC 2.3.1.9). Catalysed by acetyl-CoA C-acetyltransferase: fadA (KK9_0108).
(2) Acetoacetyl-CoA + Acetyl-CoA => (S)-3-Hydroxy-3-methylglutaryl-CoA. (S)-3-Hydroxy-3-methylglutaryl-CoA + CoA <=> Acetyl-CoA + H2O + Acetoacetyl-CoA (R01978, EC 2.3.3.10). Catalysed by hydroxymethylglutaryl-CoA synthase: KK9_0716.
(3) (S)-3-Hydroxy-3-methylglutaryl-CoA => (R)-Mevalonate. Reaction R02082. No gene is listed for this step.
(4) (R)-Mevalonate => (R)-5-Phosphomevalonate. ATP + (R)-Mevalonate <=> ADP + (R)-5-Phosphomevalonate (R02245, EC 2.7.1.36). Catalysed by mevalonate kinase: KK9_0721.
(5) (R)-5-Phosphomevalonate => (R)-5-Diphosphomevalonate. ATP + (R)-5-Phosphomevalonate <=> ADP + (R)-5-Diphosphomevalonate (R03245, EC 2.7.4.2). Catalysed by phosphomevalonate kinase: KK9_0720.
(6) (R)-5-Diphosphomevalonate => Isopentenyl diphosphate. ATP + (R)-5-Diphosphomevalonate <=> ADP + Orthophosphate + Isopentenyl diphosphate + CO2 (R01121, EC 4.1.1.33). Catalysed by diphosphomevalonate decarboxylase: KK9_0719.
(7) Isopentenyl diphosphate <=> Dimethylallyl diphosphate (R01123, EC 5.3.3.2). Catalysed by isopentenyl-diphosphate Delta-isomerase: KK9_0717.

## Further reactions
* (S)-3-Hydroxy-3-methylglutaryl-CoA <=> (R)-Mevalonate. (R)-Mevalonate + CoA + 2 NAD+ <=> (S)-3-Hydroxy-3-methylglutaryl-CoA + 2 NADH + 2 H+ (R02081, EC 1.1.1.88). Catalysed by hydroxymethylglutaryl-CoA reductase: mvaA (KK9_0718).
* trans,trans-Farnesyl diphosphate => di-trans,poly-cis-Undecaprenyl diphosphate. trans,trans-Farnesyl diphosphate + 8 Isopentenyl diphosphate <=> di-trans,poly-cis-Undecaprenyl diphosphate + 8 Diphosphate (R06447, EC 2.5.1.31). Catalysed by undecaprenyl diphosphate synthase: KK9_0119.
* trans,trans-Farnesyl diphosphate => all-trans-Octaprenyl diphosphate. trans,trans-Farnesyl diphosphate + 5 Isopentenyl diphosphate <=> all-trans-Octaprenyl diphosphate + 5 Diphosphate (R09248, EC 2.5.1.90). Catalysed by octaprenyl-diphosphate synthase: ispB (KK9_0320).
